UTI89 (AuReMe/MeneVal): phosphopantothenate biosynthesis I
Organism: an organism or community that the file does not name
4 reactions and 5 genes.

1. 3-methyl-2-oxobutanoate hydroxymethyltransferase (3-CH3-2-OXOBUTANOATE-OH-CH3-XFER-RXN)
   a 5,10-methylenetetrahydrofolate + H2O + 3-methyl-2-oxobutanoate <-> 2-dehydropantoate + a tetrahydrofolate  (cytosol)
   Genes: UTI89_C0148

2. 2-dehydropantoate reductase (2-DEHYDROPANTOATE-REDUCT-RXN)
   H+ + 2-dehydropantoate + NADPH -> (R)-pantoate + NADP+  (cytosol)
   Genes: UTI89_C0448

3. Pantoate-beta-alanine ligase (PANTOATE-BETA-ALANINE-LIG-RXN)
   β-alanine + ATP + (R)-pantoate -> H+ + (R)-pantothenate + diphosphate + AMP  (cytosol)
   Genes: UTI89_C0147

4. hypothetical protein YggC (PANTOTHENATE-KIN-RXN)
   (R)-pantothenate + ATP -> H+ + (R)-4'-phosphopantothenate + ADP  (cytosol)
   Genes: (UTI89_C3802) or (UTI89_C3316)

Genes: UTI89_C0448, UTI89_C0148, UTI89_C0147, UTI89_C3802, UTI89_C3316